A KEGG organism pathway
Organism: Taylorella equigenitalis MCE9 (Prokaryotes > Bacteria > Betaproteobacteria > Taylorella)
Derived from the reference map by orthology, which does not show that the pathway is active here.

[Reaction sequence 1]
(1) L-Aspartate => 4-Phospho-L-aspartate. ATP + L-Aspartate <=> ADP + 4-Phospho-L-aspartate (R00480, EC 2.7.2.4). Catalysed by aspartate kinase: TEQUI_1209.
(2) 4-Phospho-L-aspartate => L-Aspartate 4-semialdehyde. L-Aspartate 4-semialdehyde + Orthophosphate + NADP+ <=> 4-Phospho-L-aspartate + NADPH + H+ (R02291, EC 1.2.1.11). Catalysed by aspartate-semialdehyde dehydrogenase: TEQUI_1481.
(3) L-Aspartate 4-semialdehyde <=> L-Homoserine. L-Homoserine + NAD+ <=> L-Aspartate 4-semialdehyde + NADH + H+ (R01773, EC 1.1.1.3). Catalysed by homoserine dehydrogenase: TEQUI_1322. Alternatively: L-Homoserine + NADP+ <=> L-Aspartate 4-semialdehyde + NADPH + H+ (R01775, EC 1.1.1.3). Catalysed by homoserine dehydrogenase: TEQUI_1322.
(4) L-Homoserine => O-Phospho-L-homoserine. ATP + L-Homoserine <=> ADP + O-Phospho-L-homoserine (R01771, EC 2.7.1.39). Catalysed by homoserine kinase type II: TEQUI_1491.
(5) O-Phospho-L-homoserine => L-Threonine. O-Phospho-L-homoserine + H2O <=> L-Threonine + Orthophosphate (R01466, EC 4.2.3.1). Catalysed by threonine synthase: TEQUI_1323.

[Reaction sequence 2]
(1) 3-Phospho-D-glycerate <=> 3-Phosphonooxypyruvate. 3-Phospho-D-glycerate + NAD+ <=> 3-Phosphonooxypyruvate + NADH + H+ (R01513, EC 1.1.1.95). Catalysed by D-3-phosphoglycerate dehydrogenase / 2-oxoglutarate reductase: TEQUI_0604.
(2) 3-Phosphonooxypyruvate <=> O-Phospho-L-serine. O-Phospho-L-serine + 2-Oxoglutarate <=> 3-Phosphonooxypyruvate + L-Glutamate (R04173, EC 2.6.1.52). Catalysed by phosphoserine aminotransferase: TEQUI_1159.
(3) O-Phospho-L-serine => L-Serine. O-Phospho-L-serine + H2O <=> L-Serine + Orthophosphate (R00582, EC 3.1.3.3). Catalysed by phosphoserine phosphatase: TEQUI_1059.

[Reaction sequence 3]
(1) Glycine + Lipoylprotein <=> [Protein]-S8-aminomethyldihydrolipoyllysine + CO2 (R03425, EC 1.4.4.2). Catalysed by glycine cleavage system P protein (glycine dehydrogenase): TEQUI_0939.
(2) [Protein]-S8-aminomethyldihydrolipoyllysine + Tetrahydrofolate <=> Dihydrolipoylprotein + 5,10-Methylenetetrahydrofolate + Ammonia (R04125, EC 2.1.2.10). Catalysed by glycine cleavage system T protein (aminomethyltransferase): TEQUI_0937.
(3) Dihydrolipoylprotein => Lipoylprotein. Dihydrolipoylprotein + NAD+ <=> Lipoylprotein + NADH + H+ (R03815, EC 1.8.1.4). Catalysed by dihydrolipoyl dehydrogenase: TEQUI_1311, TEQUI_1389.
(4) From the substrate of step 2: Glycine + Tetrahydrofolate => Ammonia + 5,10-Methylenetetrahydrofolate. Glycine + Tetrahydrofolate + NAD+ <=> 5,10-Methylenetetrahydrofolate + Ammonia + CO2 + NADH + H+ (R01221, EC 1.4.1.27). Catalysed by glycine cleavage system P protein (glycine dehydrogenase): TEQUI_0939; dihydrolipoyl dehydrogenase: TEQUI_1311, TEQUI_1389; glycine cleavage system T protein (aminomethyltransferase): TEQUI_0937; glycine cleavage system H protein: TEQUI_0938.

[Further reactions]
  Glycine <=> L-Serine. 5,10-Methylenetetrahydrofolate + Glycine + H2O <=> Tetrahydrofolate + L-Serine (R00945, EC 2.1.2.1). Catalysed by glycine hydroxymethyltransferase: TEQUI_0391.
  L-Serine => Pyruvate. L-Serine <=> Pyruvate + Ammonia (R00220, EC 4.3.1.19). Catalysed by threonine dehydratase: TEQUI_0858.
  L-Threonine => 2-Oxobutanoate. L-Threonine <=> 2-Oxobutanoate + Ammonia (R00996, EC 4.3.1.19). Catalysed by threonine dehydratase: TEQUI_0858.
  L-Serine <=> D-Serine (R00589, EC 5.1.1.10). Catalysed by amino-acid racemase: TEQUI_1568.
  2-Phospho-D-glycerate <=> 3-Phospho-D-glycerate (R01518, EC 5.4.2.11). Catalysed by 2,3-bisphosphoglycerate-dependent phosphoglycerate mutase: TEQUI_0744.

[Compounds on the reference map, across all species]
CO2; Ammonia; Pyruvate; Glycine; Glyoxylate; L-Aspartate; L-Serine; L-Tryptophan; L-Cysteine; Tetrahydrofolate; 2-Oxobutanoate; Choline; 5,10-Methylenetetrahydrofolate; Hydroxypyruvate; L-Threonine; 3-Phospho-D-glycerate; Sarcosine; D-Glycerate; L-Homoserine; Creatine; 5-Aminolevulinate; L-Aspartate 4-semialdehyde; Methylglyoxal; Betaine aldehyde; Guanidinoacetate; 2-Phospho-D-glycerate; Betaine; D-Serine; 1,3-Diaminopropane; O-Phospho-L-serine; N,N-Dimethylglycine; O-Phospho-L-homoserine; [Protein]-S8-aminomethyldihydrolipoyllysine; Aminoacetone; Lipoylprotein; L-Cystathionine; Phosphatidylserine; Dihydrolipoylprotein; 4-Phospho-L-aspartate; (R)-1-Aminopropan-2-ol; 3-Phosphonooxypyruvate; L-2,4-Diaminobutanoate; L-2-Amino-3-oxobutanoic acid; L-Allothreonine; Ectoine; N(gamma)-Acetyldiaminobutyrate; 5-Hydroxyectoine; N(alpha)-Acetyl-L-2,4-diaminobutyrate

The pathway described above: Glycine, serine and threonine metabolism - Taylorella equigenitalis MCE9
KEGG pathway teq00260
Class: Metabolism > Amino acid metabolism

Serine is derived from 3-phospho-D-glycerate, an intermediate of glycolysis, and glycine is derived from serine. Threonine is an essential amino acid, which animals cannot synthesize. In bacteria and plants, threonine is derived from aspartate.

[Modules complete in this genome]
  Serine biosynthesis, glycerate-3P => serine (M00020)
  Threonine biosynthesis, aspartate => homoserine => threonine (M00018)
  Glycine cleavage system (M00621)

[Related pathways]
  Glycolysis / Gluconeogenesis; Citrate cycle (TCA cycle); Purine metabolism; Alanine, aspartate and glutamate metabolism; Cysteine and methionine metabolism; Valine, leucine and isoleucine biosynthesis; Lysine biosynthesis; Arginine and proline metabolism; Cyanoamino acid metabolism; D-Amino acid metabolism; Glycerophospholipid metabolism; Pyruvate metabolism; Glyoxylate and dicarboxylate metabolism; Propanoate metabolism; Methane metabolism; Porphyrin metabolism; Sulfur metabolism
